Cardiolipin Biosynthesis CL(18:0/22:6(4Z,7Z,10Z,13Z,16Z,19Z)/22:6(4Z,7Z,10Z,13Z,16Z,19Z)/20:3(11Z,14Z,17Z)) (SMP0291230)

Organism: Mus musculus
Category: Metabolite Pathway / Metabolic

Summary:
Cardiolipin (CL) is an important component of the inner mitochondrial membrane where it constitutes about 20% of the total lipid composition. It is essential for the optimal function of numerous enzymes that are involved in mitochondrial energy metabolism (Wikipedia). Cardiolipin biosynthesis occurs mainly in the mitochondria, but there also exists an alternative synthesis route for CDP-diacylglycerol that takes place in the endoplasmic reticulum. This second route may supplement this pathway. All membrane-localized enzymes are coloured dark green in the image. First, dihydroxyacetone phosphate (or glycerone phosphate) from glycolysis is used by the cytosolic enzyme glycerol-3-phosphate dehydrogenase [NAD(+)] to synthesize sn-glycerol 3-phosphate. Second, the mitochondrial outer membrane enzyme glycerol-3-phosphate acyltransferase esterifies an acyl-group to the sn-1 position of sn-glycerol 3-phosphate to form 1-acyl-sn-glycerol 3-phosphate (lysophosphatidic acid or LPA). Third, the enzyme 1-acyl-sn-glycerol-3-phosphate acyltransferase converts LPA into phosphatidic acid (PA or 1,2-diacyl-sn-glycerol 3-phosphate) by esterifying an acyl-group to the sn-2 position of the glycerol backbone. PA is then transferred to the inner mitochondrial membrane to continue cardiolipin synthesis. Fourth, magnesium-dependent phosphatidate cytidylyltransferase catalyzes the conversion of PA into CDP-diacylglycerol. Fifth, CDP-diacylglycerol--glycerol-3-phosphate 3-phosphatidyltransferase synthesizes phosphatidylglycerophosphate (PGP). Sixth, phosphatidylglycerophosphatase and protein-tyrosine phosphatase dephosphorylates PGP to form phosphatidylglycerol (PG). Last, cardiolipin synthase catalyzes the synthesis of cardiolipin by transferring a phosphatidyl group from a second CDP-diacylglycerol to PG. It requires a divalent metal cation cofactor.

Reactions among these elements:
1. Dihydroxyacetone phosphate + NADH => Glycerol 3-phosphate + NAD; catalysed by Glycerol-3-phosphate dehydrogenase [NAD(+)], cytoplasmic (Gpd1)
2. LysoPA(18:0/0:0) + Docosahexaenoyl-CoA => PA(18:0/22:6(4Z,7Z,10Z,13Z,16Z,19Z)) + Coenzyme A; catalysed by 1-Acyl-sn-glycerol-3-phosphate acyltransferase epsilon (Agpat5)
3. Cytidine triphosphate + PA(18:0/22:6(4Z,7Z,10Z,13Z,16Z,19Z)) => Pyrophosphate + CDP-DG(18:0/22:6(4Z,7Z,10Z,13Z,16Z,19Z)); catalysed by Phosphatidate cytidylyltransferase 2 (Cds2)
4. CDP-DG(18:0/22:6(4Z,7Z,10Z,13Z,16Z,19Z)) + Glycerol 3-phosphate => PGP(18:0/22:6(4Z,7Z,10Z,13Z,16Z,19Z)) + Cytidine monophosphate; catalysed by CDP-diacylglycerol--glycerol-3-phosphate 3-phosphatidyltransferase, mitochondrial (Pgs1)

Proteins:
Glycerol-3-phosphate dehydrogenase [NAD(+)], cytoplasmic (Gpd1, P13707); Glycerol-3-phosphate dehydrogenase [NAD(+)], cytoplasmic (Gpd1, Q5DTS5); 1-Acyl-sn-glycerol-3-phosphate acyltransferase epsilon (Agpat5, Q9D1E8); 1-acyl-sn-glycerol-3-phosphate acyltransferase epsilon (Agpat5, Q8CGN6); Phosphatidate cytidylyltransferase 2 (Cds2, Q99L43); Phosphatidate cytidylyltransferase 2 (Cds2, Q6NSU1); CDP-diacylglycerol--glycerol-3-phosphate 3-phosphatidyltransferase, mitochondrial (Pgs1, Q8BHF7); CDP-diacylglycerol--glycerol-3-phosphate 3-phosphatidyltransferase, mitochondrial (Pgs1, Q8R4R7); Phosphatidylglycerophosphatase and protein-tyrosine phosphatase 1 (Ptpmt1, Q66GT5); Phosphatidylglycerophosphatase and protein-tyrosine phosphatase 1 (Ptpmt1, Q9D622); Glycerol-3-phosphate acyltransferase; Cardiolipin synthase

Genes in the diagram:
Gpam, Crls1

Metabolites:
CDP-DG(18:0/22:6(4Z,7Z,10Z,13Z,16Z,19Z)); Coenzyme A; Cytidine monophosphate; Cytidine triphosphate; Dihydroxyacetone phosphate; Docosahexaenoyl-CoA; Glycerol 3-phosphate; Heptadecanoyl-CoA; Hydrogen Ion; LysoPA(18:0/0:0); NAD; NADH; PA(18:0/22:6(4Z,7Z,10Z,13Z,16Z,19Z)); PG(16:0/16:0); PGP(18:0/22:6(4Z,7Z,10Z,13Z,16Z,19Z)); Phosphate; Pyrophosphate; Water

References:
PMID 3027100, PMID 3755721, PMID 3015943, PMID 1721057, PMID 16682971, PMID 16141072